Anaplerotic Reactions in Escherichia coli str. K-12 substr. MG1655
Subsystem of iML1515-ROS (RamanLab/minRerouting), a genome-scale metabolic model of Escherichia coli str. K-12 substr. MG1655. It holds 8 reactions and 10 genes.
The model file names no subsystems; reactions are grouped by the subsystem or pathway that their identifiers have in BiGG, VMH, KEGG or MetaCyc, so a group may be only a fragment of its pathway.

reaction | equation | compartment | EC | gene rule | PMID
ICL: Isocitrate lyase | Isocitrate => Glyoxylate + Succinate | cytosol | 4.1.3.1 | aceA [b4015] | - Closed in the default model.
MALS: Malate synthase | Acetyl-CoA + Glyoxylate + H2O => CoA + H+ + L-Malate | cytosol | 2.3.3.9 | aceB [b4014] or glcB [b2976] | - Closed in the default model.
ME1: Malic enzyme (NAD) | L-Malate + NAD+ => CO2 + NADH + Pyruvate | cytosol | 1.1.1.38, 1.1.1.39 | maeA [b1479] | -
ME2: Malic enzyme (NADP) | L-Malate + NADP+ => CO2 + NADPH + Pyruvate | cytosol | 1.1.1.40 | maeB [b2463] | -
PPA: Inorganic diphosphatase | H2O + Diphosphate => H+ + 2 Phosphate | cytosol | 3.6.1.1 | umpG [b2744] or ppx [b2502] or ppa [b4226] | -
PPA2: Inorganic triphosphatase | H2O + Inorganic triphosphate => H+ + Phosphate + Diphosphate | cytosol | 3.6.1.25 | ppx [b2502] or umpG [b2744] | -
PPC: Phosphoenolpyruvate carboxylase | CO2 + H2O + Phosphoenolpyruvate => H+ + Oxaloacetate + Phosphate | cytosol | 4.1.1.31 | ppc [b3956] | -
PPCK: Phosphoenolpyruvate carboxykinase | ATP + Oxaloacetate => ADP + CO2 + Phosphoenolpyruvate | cytosol | 4.1.1.49 | pck [b3403] | -

Genes: aceA, aceB, glcB, maeA, maeB, umpG, ppx, ppa, ppc, pck